One subsystem of RA10 (SystemsBioinformatics/pub-data), a genome-scale metabolic model of Pseudomonas putida KT2440: 5 reactions and 5 genes.

reaction | equation | compartment | EC | gene rule | PMID
phosphoribosylaminemdashglycine ligase;phosphoribosylglycinamidine synthetase;phosphoribosylglycinamide ligase | 5-phospho-beta-D-ribosylamine + ATP + glycine => N1-(5-phospho-beta-D-ribosyl)glycinamide + ADP + H+ + phosphate | system | 6.3.4.13 | PP_4823 | -
phosphoribosylglycinamide formyltransferase | N1-(5-phospho-beta-D-ribosyl)glycinamide + FORMYL-THF-GLU-N <=> N2-formyl-N1-(5-phospho-beta-D-ribosyl)glycinamide + H+ + H4PteGlun | system | 2.1.2.2 | PP_1664 | -
phosphoribosylformylglycinamidine synthase;phosphoribosylformylglycinamide synthetase;phosphoribosylformylglycinamidine synthetase | N2-formyl-N1-(5-phospho-beta-D-ribosyl)glycinamide + ATP + L-glutamine + H2O => 2-(formamido)-N1-(5-phospho-beta-D-ribosyl)acetamidine + ADP + L-glutamate + H+ + phosphate | system | 6.3.5.3 | PP_1037 | -
phosphoribosylformylglycinamide cyclo-ligase;phosphoribosylaminoimidazole synthetase;phosphoribosylformylglycinamidine cyclo-ligase | 2-(formamido)-N1-(5-phospho-beta-D-ribosyl)acetamidine + ATP => 5-amino-1-(5-phospho-beta-D-ribosyl)imidazole + ADP + H+ + phosphate | system | 6.3.3.1 | PP_1665 | -
phosphoribosylpyrophosphate amidotransferase;amidophosphoribosyltransferase | 5-phospho-beta-D-ribosylamine + L-glutamate + diphosphate <=> L-glutamine + 5-phospho-alpha-D-ribose 1-diphosphate + H2O | system | 2.4.2.14 | PP_2000 | -

Subsystem: 5-aminoimidazole ribonucleotide biosynthesis I